One subsystem of tarmodooiiiuuu (hongzhonglu/AlphaGEM), a genome-scale metabolic model of Saccharomyces cerevisiae S288C: 227 reactions and 23 genes (part 1 of 2).

1. ethanolamine kinase, EC 2.7.1.32, 2.7.1.82
   ATP + ethanolamine => ADP + H+ + O-phosphoethanolamine  (cytosol)
   Genes: Q10276
   Evidence: PMID 9506987
   KEGG R01468; MetaNetX MNXR97969

2. phosphoethanolamine cytidyltransferase, EC 2.7.7.14
   CTP + H+ + O-phosphoethanolamine => CDP-ethanolamine + diphosphate  (cytosol)
   Genes: Q9UTI6
   KEGG R02038; MetaNetX MNXR102498

3. glycerol-3-phosphate dehydrogenase (NAD), EC 1.1.1.8
   dihydroxyacetone phosphate + H+ + NADH => glycerol 3-phosphate + NAD  (cytosol)
   Genes: P21696
   Evidence: PMID 8196651
   KEGG R00842; MetaNetX MNXR99876

4. glycerophosphodiester phosphodiesterase (glycerophosphocholine), EC 3.1.4.46
   H2O + sn-glycero-3-phosphocholine => choline + glycerol 3-phosphate + H+  (cytosol)
   Genes: Q9C104
   Evidence: PMID 16141200
   KEGG R01030; MetaNetX MNXR100410

5. choline kinase, EC 2.7.1.32
   ATP + choline => ADP + choline phosphate + H+  (cytosol)
   Genes: Q10276
   Evidence: PMID 10329685
   KEGG R01021; MetaNetX MNXR96702

6. choline phosphate cytididyltransferase, EC 2.7.7.15
   choline phosphate + CTP + H+ => CDP-choline + diphosphate  (cytosol)
   Genes: O74975
   KEGG R01890; MetaNetX MNXR96686

7. acyl dhap reductase (16:0), ER membrane, EC 1.1.1.101
   H+ + NADPH + acylglycerone phosphate (16:0) => NADP(+) + 1-acyl-sn-glycerol 3-phosphate (16:0)  (erm)
   Genes: Q09851
   Evidence: PMID 22345606

8. acyl dhap reductase (16:1), ER membrane, EC 1.1.1.101
   H+ + NADPH + acylglycerone phosphate (16:1) => NADP(+) + 1-acyl-sn-glycerol 3-phosphate (16:1)  (erm)
   Genes: Q09851
   Evidence: PMID 22345606

9. acyl dhap reductase (18:0), ER membrane, EC 1.1.1.101
   H+ + NADPH + acylglycerone phosphate (18:0) => NADP(+) + 1-acyl-sn-glycerol 3-phosphate (18:0)  (erm)
   Genes: Q09851
   Evidence: PMID 22345606

10. acyl dhap reductase (18:1), ER membrane, EC 1.1.1.101
   H+ + NADPH + acylglycerone phosphate (18:1) => NADP(+) + 1-acyl-sn-glycerol 3-phosphate (18:1)  (erm)
   Genes: Q09851
   Evidence: PMID 22345606

11. acyl dhap reductase (16:0), lipid particle, EC 1.1.1.101
   H+ + acylglycerone phosphate (16:0) + NADPH => 1-acyl-sn-glycerol 3-phosphate (16:0) + NADP(+)  (lp)
   Genes: Q09851
   Evidence: PMID 22345606

12. acyl dhap reductase (16:1), lipid particle, EC 1.1.1.101
   H+ + acylglycerone phosphate (16:1) + NADPH => 1-acyl-sn-glycerol 3-phosphate (16:1) + NADP(+)  (lp)
   Genes: Q09851
   Evidence: PMID 22345606

13. acyl dhap reductase (18:0), lipid particle, EC 1.1.1.101
   H+ + acylglycerone phosphate (18:0) + NADPH => 1-acyl-sn-glycerol 3-phosphate (18:0) + NADP(+)  (lp)
   Genes: Q09851
   Evidence: PMID 22345606

14. acyl dhap reductase (18:1), lipid particle, EC 1.1.1.101
   H+ + acylglycerone phosphate (18:1) + NADPH => 1-acyl-sn-glycerol 3-phosphate (18:1) + NADP(+)  (lp)
   Genes: Q09851
   Evidence: PMID 22345606

15. CDP-diacylglycerol synthase (1-16:0, 2-16:1), mitochondrial membrane, EC 2.7.7.41
   phosphatidate (1-16:0, 2-16:1) + CTP + H+ <=> diphosphate + CDP-diacylglycerol (1-16:0, 2-16:1)  (mitochondrial membrane)
   Genes: Q9P381
   Evidence: PMID 22345606

16. phosphatidylglycerolphosphate synthase (1-16:0, 2-16:1), mitochondrial membrane, EC 2.7.8.5
   CDP-diacylglycerol (1-16:0, 2-16:1) + glycerol 3-phosphate => CMP + 3-(3-sn-phosphatidyl)-sn-glycerol 1-phosphate (1-16:0, 2-16:1)  (mitochondrial membrane)
   Genes: Q9HDW1
   Evidence: PMID 22345606
   Note: model.S(1588,1228) curated (PR #222)

17. PGP phosphatase (1-16:0, 2-16:1), mitochondrial membrane, EC 3.1.3.27
   3-(3-sn-phosphatidyl)-sn-glycerol 1-phosphate (1-16:0, 2-16:1) + H2O => 2 H+ + phosphatidylglycerol (1-16:0, 2-16:1) + phosphate  (mitochondrial membrane)
   Genes: Q9Y7U3
   Evidence: PMID 22345606
   Note: model.S(1588,1234) curated (PR #222)

18. PG phospholipase C (1-16:0, 2-16:1), mitochondrial membrane, EC 3.1.4.-
   H2O + phosphatidylglycerol (1-16:0, 2-16:1) => 2 H+ + glycerol 3-phosphate + diglyceride (1-16:0, 2-16:1)  (mitochondrial membrane)
   Genes: O14169
   Evidence: PMID 22345606
   Note: model.S(1588,1772) curated (PR #222)

19. phosphatidylglycerolphosphate synthase (1-16:1, 2-16:1), mitochondrial membrane, EC 2.7.8.5
   CDP-diacylglycerol (1-16:1, 2-16:1) + glycerol 3-phosphate => CMP + 3-(3-sn-phosphatidyl)-sn-glycerol 1-phosphate (1-16:1, 2-16:1)  (mitochondrial membrane)
   Genes: Q9HDW1
   Evidence: PMID 22345606
   Note: model.S(1588,1229) curated (PR #222)

20. PGP phosphatase (1-16:1, 2-16:1), mitochondrial membrane, EC 3.1.3.27
   3-(3-sn-phosphatidyl)-sn-glycerol 1-phosphate (1-16:1, 2-16:1) + H2O => 2 H+ + phosphate + phosphatidylglycerol (1-16:1, 2-16:1)  (mitochondrial membrane)
   Genes: Q9Y7U3
   Evidence: PMID 22345606
   Note: model.S(1588,1235) curated (PR #222)

21. PG phospholipase C (1-16:1, 2-16:1), mitochondrial membrane, EC 3.1.4.-
   H2O + phosphatidylglycerol (1-16:1, 2-16:1) => 2 H+ + glycerol 3-phosphate + diglyceride (1-16:1, 2-16:1)  (mitochondrial membrane)
   Genes: O14169
   Evidence: PMID 22345606
   Note: model.S(1588,1773) curated (PR #222)

22. phosphatidylglycerolphosphate synthase (1-18:0, 2-16:1), mitochondrial membrane, EC 2.7.8.5
   CDP-diacylglycerol (1-18:0, 2-16:1) + glycerol 3-phosphate => CMP + 3-(3-sn-phosphatidyl)-sn-glycerol 1-phosphate (1-18:0, 2-16:1)  (mitochondrial membrane)
   Genes: Q9HDW1
   Evidence: PMID 22345606
   Note: model.S(1588,1230) curated (PR #222)

23. PGP phosphatase (1-18:0, 2-16:1), mitochondrial membrane, EC 3.1.3.27
   3-(3-sn-phosphatidyl)-sn-glycerol 1-phosphate (1-18:0, 2-16:1) + H2O => 2 H+ + phosphate + phosphatidylglycerol (1-18:0, 2-16:1)  (mitochondrial membrane)
   Genes: Q9Y7U3
   Evidence: PMID 22345606
   Note: model.S(1588,1236) curated (PR #222)

24. PG phospholipase C (1-18:0, 2-16:1), mitochondrial membrane, EC 3.1.4.-
   H2O + phosphatidylglycerol (1-18:0, 2-16:1) => 2 H+ + glycerol 3-phosphate + diglyceride (1-18:0, 2-16:1)  (mitochondrial membrane)
   Genes: O14169
   Evidence: PMID 22345606
   Note: model.S(1588,1774) curated (PR #222)

25. phosphatidylglycerolphosphate synthase (1-18:1, 2-16:1), mitochondrial membrane, EC 2.7.8.5
   CDP-diacylglycerol (1-18:1, 2-16:1) + glycerol 3-phosphate => CMP + 3-(3-sn-phosphatidyl)-sn-glycerol 1-phosphate (1-18:1, 2-16:1)  (mitochondrial membrane)
   Genes: Q9HDW1
   Evidence: PMID 22345606
   Note: model.S(1588,1231) curated (PR #222)

26. PGP phosphatase (1-18:1, 2-16:1), mitochondrial membrane, EC 3.1.3.27
   3-(3-sn-phosphatidyl)-sn-glycerol 1-phosphate (1-18:1, 2-16:1) + H2O => 2 H+ + phosphate + phosphatidylglycerol (1-18:1, 2-16:1)  (mitochondrial membrane)
   Genes: Q9Y7U3
   Evidence: PMID 22345606
   Note: model.S(1588,1237) curated (PR #222)

27. PG phospholipase C (1-18:1, 2-16:1), mitochondrial membrane, EC 3.1.4.-
   H2O + phosphatidylglycerol (1-18:1, 2-16:1) => 2 H+ + glycerol 3-phosphate + diglyceride (1-18:1, 2-16:1)  (mitochondrial membrane)
   Genes: O14169
   Evidence: PMID 22345606
   Note: model.S(1588,1775) curated (PR #222)

28. phosphatidylglycerolphosphate synthase (1-16:0, 2-18:1), mitochondrial membrane, EC 2.7.8.5
   CDP-diacylglycerol (1-16:0, 2-18:1) + glycerol 3-phosphate => CMP + 3-(3-sn-phosphatidyl)-sn-glycerol 1-phosphate (1-16:0, 2-18:1)  (mitochondrial membrane)
   Genes: Q9HDW1
   Evidence: PMID 22345606
   Note: model.S(1588,1232) curated (PR #222)

29. PGP phosphatase (1-16:0, 2-18:1), mitochondrial membrane, EC 3.1.3.27
   3-(3-sn-phosphatidyl)-sn-glycerol 1-phosphate (1-16:0, 2-18:1) + H2O => 2 H+ + phosphate + phosphatidylglycerol (1-16:0, 2-18:1)  (mitochondrial membrane)
   Genes: Q9Y7U3
   Evidence: PMID 22345606
   Note: model.S(1588,1238) curated (PR #222)

30. PG phospholipase C (1-16:0, 2-18:1), mitochondrial membrane, EC 3.1.4.-
   H2O + phosphatidylglycerol (1-16:0, 2-18:1) => 2 H+ + glycerol 3-phosphate + diglyceride (1-16:0, 2-18:1)  (mitochondrial membrane)
   Genes: O14169
   Evidence: PMID 22345606
   Note: model.S(1588,1776) curated (PR #222)

31. phosphatidylglycerolphosphate synthase (1-16:1, 2-18:1), mitochondrial membrane, EC 2.7.8.5
   CDP-diacylglycerol (1-16:1, 2-18:1) + glycerol 3-phosphate => CMP + 3-(3-sn-phosphatidyl)-sn-glycerol 1-phosphate (1-16:1, 2-18:1)  (mitochondrial membrane)
   Genes: Q9HDW1
   Evidence: PMID 22345606
   Note: model.S(1588,1233) curated (PR #222)

32. PGP phosphatase (1-16:1, 2-18:1), mitochondrial membrane, EC 3.1.3.27
   3-(3-sn-phosphatidyl)-sn-glycerol 1-phosphate (1-16:1, 2-18:1) + H2O => 2 H+ + phosphate + phosphatidylglycerol (1-16:1, 2-18:1)  (mitochondrial membrane)
   Genes: Q9Y7U3
   Evidence: PMID 22345606
   Note: model.S(1588,1239) curated (PR #222)

33. PG phospholipase C (1-16:1, 2-18:1), mitochondrial membrane, EC 3.1.4.-
   H2O + phosphatidylglycerol (1-16:1, 2-18:1) => 2 H+ + glycerol 3-phosphate + diglyceride (1-16:1, 2-18:1)  (mitochondrial membrane)
   Genes: O14169
   Evidence: PMID 22345606
   Note: model.S(1588,1777) curated (PR #222)

34. CDP-diacylglycerol synthase (1-16:1, 2-16:1), mitochondrial membrane, EC 2.7.7.41
   CTP + H+ + phosphatidate (1-16:1, 2-16:1) <=> diphosphate + CDP-diacylglycerol (1-16:1, 2-16:1)  (mitochondrial membrane)
   Genes: Q9P381
   Evidence: PMID 22345606

35. CDP-diacylglycerol synthase (1-18:0, 2-16:1), mitochondrial membrane, EC 2.7.7.41
   CTP + H+ + phosphatidate (1-18:0, 2-16:1) <=> diphosphate + CDP-diacylglycerol (1-18:0, 2-16:1)  (mitochondrial membrane)
   Genes: Q9P381
   Evidence: PMID 22345606

36. CDP-diacylglycerol synthase (1-18:1, 2-16:1), mitochondrial membrane, EC 2.7.7.41
   CTP + H+ + phosphatidate (1-18:1, 2-16:1) <=> diphosphate + CDP-diacylglycerol (1-18:1, 2-16:1)  (mitochondrial membrane)
   Genes: Q9P381
   Evidence: PMID 22345606

37. CDP-diacylglycerol synthase (1-16:0, 2-18:1), mitochondrial membrane, EC 2.7.7.41
   CTP + H+ + phosphatidate (1-16:0, 2-18:1) <=> diphosphate + CDP-diacylglycerol (1-16:0, 2-18:1)  (mitochondrial membrane)
   Genes: Q9P381
   Evidence: PMID 22345606

38. CDP-diacylglycerol synthase (1-16:1, 2-18:1), mitochondrial membrane, EC 2.7.7.41
   CTP + H+ + phosphatidate (1-16:1, 2-18:1) <=> diphosphate + CDP-diacylglycerol (1-16:1, 2-18:1)  (mitochondrial membrane)
   Genes: Q9P381
   Evidence: PMID 22345606

39. lysoPI acyltransferase (1-18:0, 2-16:1), ER membrane, EC 2.3.-.-
   stearoyl-CoA + sn-2-acyl-1-lysophosphatidylinositol (16:1) <=> CoA + 1-phosphatidyl-1D-myo-inositol (1-18:0, 2-16:1)  (erm)
   Genes: O94361
   Evidence: PMID 22345606

40. lysoPI acyltransferase (1-18:0, 2-18:1), ER membrane, EC 2.3.-.-
   stearoyl-CoA + sn-2-acyl-1-lysophosphatidylinositol (18:1) <=> CoA + 1-phosphatidyl-1D-myo-inositol (1-18:0, 2-18:1)  (erm)
   Genes: O94361
   Evidence: PMID 22345606

41. PS decarboxylase (1-16:0, 2-16:1), mitochondrial membrane, EC 4.1.1.65
   phosphatidyl-L-serine (1-16:0, 2-16:1) => CO2 + phosphatidylethanolamine (1-16:0, 2-16:1)  (mitochondrial membrane)
   Genes: O14333
   Evidence: PMID 22345606
   Note: model.S(1588,1156) curated (PR #222)

42. PS decarboxylase (1-16:1, 2-16:1), mitochondrial membrane, EC 4.1.1.65
   phosphatidyl-L-serine (1-16:1, 2-16:1) => CO2 + phosphatidylethanolamine (1-16:1, 2-16:1)  (mitochondrial membrane)
   Genes: O14333
   Evidence: PMID 22345606
   Note: model.S(1588,1157) curated (PR #222)

43. PS decarboxylase (1-18:0, 2-16:1), mitochondrial membrane, EC 4.1.1.65
   phosphatidyl-L-serine (1-18:0, 2-16:1) => CO2 + phosphatidylethanolamine (1-18:0, 2-16:1)  (mitochondrial membrane)
   Genes: O14333
   Evidence: PMID 22345606
   Note: model.S(1588,1158) curated (PR #222)

44. PS decarboxylase (1-18:1, 2-16:1), mitochondrial membrane, EC 4.1.1.65
   phosphatidyl-L-serine (1-18:1, 2-16:1) => CO2 + phosphatidylethanolamine (1-18:1, 2-16:1)  (mitochondrial membrane)
   Genes: O14333
   Evidence: PMID 22345606
   Note: model.S(1588,1159) curated (PR #222)

45. PS decarboxylase (1-16:0, 2-18:1), mitochondrial membrane, EC 4.1.1.65
   phosphatidyl-L-serine (1-16:0, 2-18:1) => CO2 + phosphatidylethanolamine (1-16:0, 2-18:1)  (mitochondrial membrane)
   Genes: O14333
   Evidence: PMID 22345606
   Note: model.S(1588,1160) curated (PR #222)

46. PS decarboxylase (1-16:1, 2-18:1), mitochondrial membrane, EC 4.1.1.65
   phosphatidyl-L-serine (1-16:1, 2-18:1) => CO2 + phosphatidylethanolamine (1-16:1, 2-18:1)  (mitochondrial membrane)
   Genes: O14333
   Evidence: PMID 22345606
   Note: model.S(1588,1161) curated (PR #222)

47. PS decarboxylase (1-18:0, 2-18:1), mitochondrial membrane, EC 4.1.1.65
   phosphatidyl-L-serine (1-18:0, 2-18:1) => CO2 + phosphatidylethanolamine (1-18:0, 2-18:1)  (mitochondrial membrane)
   Genes: O14333
   Evidence: PMID 22345606
   Note: model.S(1588,1162) curated (PR #222)

48. PS decarboxylase (1-18:1, 2-18:1), mitochondrial membrane, EC 4.1.1.65
   phosphatidyl-L-serine (1-18:1, 2-18:1) => CO2 + phosphatidylethanolamine (1-18:1, 2-18:1)  (mitochondrial membrane)
   Genes: O14333
   Evidence: PMID 22345606
   Note: model.S(1588,1163) curated (PR #222)

49. DAG kinase (1-16:0, 2-16:1), ER membrane, EC 2.7.1.174
   H+ + diglyceride (1-16:0, 2-16:1) + CTP => phosphatidate (1-16:0, 2-16:1) + CDP  (erm)
   Genes: P87170
   Evidence: PMID 22345606
   Note: model.S(1281,1204) curated (PR #222)

50. CDP-diacylglycerol synthase (1-16:0, 2-16:1), ER membrane, EC 2.7.7.41
   H+ + phosphatidate (1-16:0, 2-16:1) + CTP <=> diphosphate + CDP-diacylglycerol (1-16:0, 2-16:1)  (erm)
   Genes: Q9P381
   Evidence: PMID 22345606

51. PS synthase (1-16:0, 2-16:1), ER membrane, EC 2.7.8.8
   CDP-diacylglycerol (1-16:0, 2-16:1) + L-serine => 2 H+ + CMP + phosphatidyl-L-serine (1-16:0, 2-16:1)  (erm)
   Genes: O94584
   Evidence: PMID 22345606
   Note: model.S(1281,1138) curated (PR #222)

52. DAG kinase (1-16:1, 2-16:1), ER membrane, EC 2.7.1.174
   H+ + diglyceride (1-16:1, 2-16:1) + CTP => phosphatidate (1-16:1, 2-16:1) + CDP  (erm)
   Genes: P87170
   Evidence: PMID 22345606
   Note: model.S(1281,1205) curated (PR #222)

53. CDP-diacylglycerol synthase (1-16:1, 2-16:1), ER membrane, EC 2.7.7.41
   H+ + phosphatidate (1-16:1, 2-16:1) + CTP <=> diphosphate + CDP-diacylglycerol (1-16:1, 2-16:1)  (erm)
   Genes: Q9P381
   Evidence: PMID 22345606

54. PS synthase (1-16:1, 2-16:1), ER membrane, EC 2.7.8.8
   CDP-diacylglycerol (1-16:1, 2-16:1) + L-serine => 2 H+ + CMP + phosphatidyl-L-serine (1-16:1, 2-16:1)  (erm)
   Genes: O94584
   Evidence: PMID 22345606
   Note: model.S(1281,1139) curated (PR #222)

55. DAG kinase (1-18:0, 2-16:1), ER membrane, EC 2.7.1.174
   H+ + diglyceride (1-18:0, 2-16:1) + CTP => phosphatidate (1-18:0, 2-16:1) + CDP  (erm)
   Genes: P87170
   Evidence: PMID 22345606
   Note: model.S(1281,1206) curated (PR #222)

56. CDP-diacylglycerol synthase (1-18:0, 2-16:1), ER membrane, EC 2.7.7.41
   H+ + phosphatidate (1-18:0, 2-16:1) + CTP <=> diphosphate + CDP-diacylglycerol (1-18:0, 2-16:1)  (erm)
   Genes: Q9P381
   Evidence: PMID 22345606

57. PS synthase (1-18:0, 2-16:1), ER membrane, EC 2.7.8.8
   CDP-diacylglycerol (1-18:0, 2-16:1) + L-serine => 2 H+ + CMP + phosphatidyl-L-serine (1-18:0, 2-16:1)  (erm)
   Genes: O94584
   Evidence: PMID 22345606
   Note: model.S(1281,1140) curated (PR #222)

58. DAG kinase (1-18:1, 2-16:1), ER membrane, EC 2.7.1.174
   H+ + diglyceride (1-18:1, 2-16:1) + CTP => phosphatidate (1-18:1, 2-16:1) + CDP  (erm)
   Genes: P87170
   Evidence: PMID 22345606
   Note: model.S(1281,1207) curated (PR #222)

59. CDP-diacylglycerol synthase (1-18:1, 2-16:1), ER membrane, EC 2.7.7.41
   H+ + phosphatidate (1-18:1, 2-16:1) + CTP <=> diphosphate + CDP-diacylglycerol (1-18:1, 2-16:1)  (erm)
   Genes: Q9P381
   Evidence: PMID 22345606

60. PS synthase (1-18:1, 2-16:1), ER membrane, EC 2.7.8.8
   CDP-diacylglycerol (1-18:1, 2-16:1) + L-serine => 2 H+ + CMP + phosphatidyl-L-serine (1-18:1, 2-16:1)  (erm)
   Genes: O94584
   Evidence: PMID 22345606
   Note: model.S(1281,1141) curated (PR #222)

61. DAG kinase (1-16:0, 2-18:1), ER membrane, EC 2.7.1.174
   H+ + diglyceride (1-16:0, 2-18:1) + CTP => phosphatidate (1-16:0, 2-18:1) + CDP  (erm)
   Genes: P87170
   Evidence: PMID 22345606
   Note: model.S(1281,1208) curated (PR #222)

62. CDP-diacylglycerol synthase (1-16:0, 2-18:1), ER membrane, EC 2.7.7.41
   H+ + phosphatidate (1-16:0, 2-18:1) + CTP <=> diphosphate + CDP-diacylglycerol (1-16:0, 2-18:1)  (erm)
   Genes: Q9P381
   Evidence: PMID 22345606

63. PS synthase (1-16:0, 2-18:1), ER membrane, EC 2.7.8.8
   CDP-diacylglycerol (1-16:0, 2-18:1) + L-serine => 2 H+ + CMP + phosphatidyl-L-serine (1-16:0, 2-18:1)  (erm)
   Genes: O94584
   Evidence: PMID 22345606
   Note: model.S(1281,1142) curated (PR #222)

64. DAG kinase (1-16:1, 2-18:1), ER membrane, EC 2.7.1.174
   H+ + diglyceride (1-16:1, 2-18:1) + CTP => phosphatidate (1-16:1, 2-18:1) + CDP  (erm)
   Genes: P87170
   Evidence: PMID 22345606
   Note: model.S(1281,1209) curated (PR #222)

65. CDP-diacylglycerol synthase (1-16:1, 2-18:1), ER membrane, EC 2.7.7.41
   H+ + phosphatidate (1-16:1, 2-18:1) + CTP <=> diphosphate + CDP-diacylglycerol (1-16:1, 2-18:1)  (erm)
   Genes: Q9P381
   Evidence: PMID 22345606

66. PS synthase (1-16:1, 2-18:1), ER membrane, EC 2.7.8.8
   CDP-diacylglycerol (1-16:1, 2-18:1) + L-serine => 2 H+ + CMP + phosphatidyl-L-serine (1-16:1, 2-18:1)  (erm)
   Genes: O94584
   Evidence: PMID 22345606
   Note: model.S(1281,1143) curated (PR #222)

67. DAG kinase (1-18:0, 2-18:1), ER membrane, EC 2.7.1.174
   H+ + diglyceride (1-18:0, 2-18:1) + CTP => phosphatidate (1-18:0, 2-18:1) + CDP  (erm)
   Genes: P87170
   Evidence: PMID 22345606
   Note: model.S(1281,1210) curated (PR #222)

68. CDP-diacylglycerol synthase (1-18:0, 2-18:1), ER membrane, EC 2.7.7.41
   H+ + phosphatidate (1-18:0, 2-18:1) + CTP <=> diphosphate + CDP-diacylglycerol (1-18:0, 2-18:1)  (erm)
   Genes: Q9P381
   Evidence: PMID 22345606

69. PS synthase (1-18:0, 2-18:1), ER membrane, EC 2.7.8.8
   CDP-diacylglycerol (1-18:0, 2-18:1) + L-serine => 2 H+ + CMP + phosphatidyl-L-serine (1-18:0, 2-18:1)  (erm)
   Genes: O94584
   Evidence: PMID 22345606
   Note: model.S(1281,1144) curated (PR #222)

70. DAG kinase (1-18:1, 2-18:1), ER membrane, EC 2.7.1.174
   H+ + diglyceride (1-18:1, 2-18:1) + CTP => phosphatidate (1-18:1, 2-18:1) + CDP  (erm)
   Genes: P87170
   Evidence: PMID 22345606
   Note: model.S(1281,1211) curated (PR #222)

71. CDP-diacylglycerol synthase (1-18:1, 2-18:1), ER membrane, EC 2.7.7.41
   H+ + phosphatidate (1-18:1, 2-18:1) + CTP <=> diphosphate + CDP-diacylglycerol (1-18:1, 2-18:1)  (erm)
   Genes: Q9P381
   Evidence: PMID 22345606

72. PS synthase (1-18:1, 2-18:1), ER membrane, EC 2.7.8.8
   CDP-diacylglycerol (1-18:1, 2-18:1) + L-serine => 2 H+ + CMP + phosphatidyl-L-serine (1-18:1, 2-18:1)  (erm)
   Genes: O94584
   Evidence: PMID 22345606
   Note: model.S(1281,1145) curated (PR #222)

73. ethanolaminephosphotransferase (1-16:0, 2-16:1), ER membrane, EC 2.7.8.1, 2.7.8.2
   diglyceride (1-16:0, 2-16:1) + CDP-ethanolamine => H+ + CMP + phosphatidylethanolamine (1-16:0, 2-16:1)  (erm)
   Genes: O13901
   Evidence: PMID 22345606

74. PE methyltransferase (1-16:0, 2-16:1), ER membrane, EC 2.1.1.17, 2.1.1.71
   phosphatidylethanolamine (1-16:0, 2-16:1) + S-adenosyl-L-methionine => H+ + S-adenosyl-L-homocysteine + phosphatidyl-N-methylethanolamine (1-16:0, 2-16:1)  (erm)
   Genes: O74787 or O74827
   Evidence: PMID 22345606

75. phosphatidyl-N-methylethanolamine methyltransferase (1-16:0, 2-16:1), ER membrane, EC 2.1.1.17, 2.1.1.71
   S-adenosyl-L-methionine + phosphatidyl-N-methylethanolamine (1-16:0, 2-16:1) => H+ + S-adenosyl-L-homocysteine + phosphatidyl-N,N-dimethylethanolamine (1-16:0, 2-16:1)  (erm)
   Genes: O74827
   Evidence: PMID 22345606

76. phosphatidyl-N,N-dimethylethanolamine methyltransferase (1-16:0, 2-16:1), ER membrane, EC 2.1.1.17, 2.1.1.71
   S-adenosyl-L-methionine + phosphatidyl-N,N-dimethylethanolamine (1-16:0, 2-16:1) => H+ + S-adenosyl-L-homocysteine + phosphatidylcholine (1-16:0, 2-16:1)  (erm)
   Genes: O74827
   Evidence: PMID 22345606

77. PC phospholipase B (1-16:0, 2-16:1), ER membrane, EC 3.1.1.5
   H2O + phosphatidylcholine (1-16:0, 2-16:1) => H+ + palmitoleate + 1-acylglycerophosphocholine (16:0)  (erm)
   Genes: Q9USJ4
   Evidence: PMID 22345606

78. LPC phospholipase B (16:0), ER membrane, EC 3.1.1.5
   H2O + 1-acylglycerophosphocholine (16:0) => H+ + palmitate + sn-glycero-3-phosphocholine  (erm)
   Genes: Q9USJ4
   Evidence: PMID 22345606

79. ethanolaminephosphotransferase (1-16:1, 2-16:1), ER membrane, EC 2.7.8.1, 2.7.8.2
   diglyceride (1-16:1, 2-16:1) + CDP-ethanolamine => H+ + CMP + phosphatidylethanolamine (1-16:1, 2-16:1)  (erm)
   Genes: O13901
   Evidence: PMID 22345606

80. PE methyltransferase (1-16:1, 2-16:1), ER membrane, EC 2.1.1.17, 2.1.1.71
   S-adenosyl-L-methionine + phosphatidylethanolamine (1-16:1, 2-16:1) => H+ + S-adenosyl-L-homocysteine + phosphatidyl-N-methylethanolamine (1-16:1, 2-16:1)  (erm)
   Genes: O74787 or O74827
   Evidence: PMID 22345606

81. phosphatidyl-N-methylethanolamine methyltransferase (1-16:1, 2-16:1), ER membrane, EC 2.1.1.17, 2.1.1.71
   S-adenosyl-L-methionine + phosphatidyl-N-methylethanolamine (1-16:1, 2-16:1) => H+ + S-adenosyl-L-homocysteine + phosphatidyl-N,N-dimethylethanolamine (1-16:1, 2-16:1)  (erm)
   Genes: O74827
   Evidence: PMID 22345606

82. phosphatidyl-N,N-dimethylethanolamine methyltransferase (1-16:1, 2-16:1), ER membrane, EC 2.1.1.17, 2.1.1.71
   S-adenosyl-L-methionine + phosphatidyl-N,N-dimethylethanolamine (1-16:1, 2-16:1) => H+ + S-adenosyl-L-homocysteine + phosphatidylcholine (1-16:1, 2-16:1)  (erm)
   Genes: O74827
   Evidence: PMID 22345606

83. PC phospholipase B (1-16:1, 2-16:1), ER membrane, EC 3.1.1.5
   H2O + phosphatidylcholine (1-16:1, 2-16:1) => H+ + palmitoleate + 1-acylglycerophosphocholine (16:1)  (erm)
   Genes: Q9USJ4
   Evidence: PMID 22345606

84. LPC phospholipase B (16:1), ER membrane, EC 3.1.1.5
   H2O + 1-acylglycerophosphocholine (16:1) => H+ + palmitoleate + sn-glycero-3-phosphocholine  (erm)
   Genes: Q9USJ4
   Evidence: PMID 22345606

85. ethanolaminephosphotransferase (1-18:0, 2-16:1), ER membrane, EC 2.7.8.1, 2.7.8.2
   diglyceride (1-18:0, 2-16:1) + CDP-ethanolamine => H+ + CMP + phosphatidylethanolamine (1-18:0, 2-16:1)  (erm)
   Genes: O13901
   Evidence: PMID 22345606

86. PE methyltransferase (1-18:0, 2-16:1), ER membrane, EC 2.1.1.17, 2.1.1.71
   S-adenosyl-L-methionine + phosphatidylethanolamine (1-18:0, 2-16:1) => H+ + S-adenosyl-L-homocysteine + phosphatidyl-N-methylethanolamine (1-18:0, 2-16:1)  (erm)
   Genes: O74787 or O74827
   Evidence: PMID 22345606

87. phosphatidyl-N-methylethanolamine methyltransferase (1-18:0, 2-16:1), ER membrane, EC 2.1.1.17, 2.1.1.71
   S-adenosyl-L-methionine + phosphatidyl-N-methylethanolamine (1-18:0, 2-16:1) => H+ + S-adenosyl-L-homocysteine + phosphatidyl-N,N-dimethylethanolamine (1-18:0, 2-16:1)  (erm)
   Genes: O74827
   Evidence: PMID 22345606

88. phosphatidyl-N,N-dimethylethanolamine methyltransferase (1-18:0, 2-16:1), ER membrane, EC 2.1.1.17, 2.1.1.71
   S-adenosyl-L-methionine + phosphatidyl-N,N-dimethylethanolamine (1-18:0, 2-16:1) => H+ + S-adenosyl-L-homocysteine + phosphatidylcholine (1-18:0, 2-16:1)  (erm)
   Genes: O74827
   Evidence: PMID 22345606

89. PC phospholipase B (1-18:0, 2-16:1), ER membrane, EC 3.1.1.5
   H2O + phosphatidylcholine (1-18:0, 2-16:1) => H+ + palmitoleate + 1-acylglycerophosphocholine (18:0)  (erm)
   Genes: Q9USJ4
   Evidence: PMID 22345606

90. LPC phospholipase B (18:0), ER membrane, EC 3.1.1.5
   H2O + 1-acylglycerophosphocholine (18:0) => H+ + stearate + sn-glycero-3-phosphocholine  (erm)
   Genes: Q9USJ4
   Evidence: PMID 22345606

91. ethanolaminephosphotransferase (1-18:1, 2-16:1), ER membrane, EC 2.7.8.1, 2.7.8.2
   diglyceride (1-18:1, 2-16:1) + CDP-ethanolamine => H+ + CMP + phosphatidylethanolamine (1-18:1, 2-16:1)  (erm)
   Genes: O13901
   Evidence: PMID 22345606

92. PE methyltransferase (1-18:1, 2-16:1), ER membrane, EC 2.1.1.17, 2.1.1.71
   S-adenosyl-L-methionine + phosphatidylethanolamine (1-18:1, 2-16:1) => H+ + S-adenosyl-L-homocysteine + phosphatidyl-N-methylethanolamine (1-18:1, 2-16:1)  (erm)
   Genes: O74787 or O74827
   Evidence: PMID 22345606

93. phosphatidyl-N-methylethanolamine methyltransferase (1-18:1, 2-16:1), ER membrane, EC 2.1.1.17, 2.1.1.71
   S-adenosyl-L-methionine + phosphatidyl-N-methylethanolamine (1-18:1, 2-16:1) => H+ + S-adenosyl-L-homocysteine + phosphatidyl-N,N-dimethylethanolamine (1-18:1, 2-16:1)  (erm)
   Genes: O74827
   Evidence: PMID 22345606

94. phosphatidyl-N,N-dimethylethanolamine methyltransferase (1-18:1, 2-16:1), ER membrane, EC 2.1.1.17, 2.1.1.71
   S-adenosyl-L-methionine + phosphatidyl-N,N-dimethylethanolamine (1-18:1, 2-16:1) => H+ + S-adenosyl-L-homocysteine + phosphatidylcholine (1-18:1, 2-16:1)  (erm)
   Genes: O74827
   Evidence: PMID 22345606

95. PC phospholipase B (1-18:1, 2-16:1), ER membrane, EC 3.1.1.5
   H2O + phosphatidylcholine (1-18:1, 2-16:1) => H+ + palmitoleate + 1-acylglycerophosphocholine (18:1)  (erm)
   Genes: Q9USJ4
   Evidence: PMID 22345606

96. LPC phospholipase B (18:1), ER membrane, EC 3.1.1.5
   H2O + 1-acylglycerophosphocholine (18:1) => H+ + oleate + sn-glycero-3-phosphocholine  (erm)
   Genes: Q9USJ4
   Evidence: PMID 22345606

97. ethanolaminephosphotransferase (1-16:0, 2-18:1), ER membrane, EC 2.7.8.1, 2.7.8.2
   diglyceride (1-16:0, 2-18:1) + CDP-ethanolamine => H+ + CMP + phosphatidylethanolamine (1-16:0, 2-18:1)  (erm)
   Genes: O13901
   Evidence: PMID 22345606

98. PE methyltransferase (1-16:0, 2-18:1), ER membrane, EC 2.1.1.17, 2.1.1.71
   S-adenosyl-L-methionine + phosphatidylethanolamine (1-16:0, 2-18:1) => H+ + S-adenosyl-L-homocysteine + phosphatidyl-N-methylethanolamine (1-16:0, 2-18:1)  (erm)
   Genes: O74787 or O74827
   Evidence: PMID 22345606

99. phosphatidyl-N-methylethanolamine methyltransferase (1-16:0, 2-18:1), ER membrane, EC 2.1.1.17, 2.1.1.71
   S-adenosyl-L-methionine + phosphatidyl-N-methylethanolamine (1-16:0, 2-18:1) => H+ + S-adenosyl-L-homocysteine + phosphatidyl-N,N-dimethylethanolamine (1-16:0, 2-18:1)  (erm)
   Genes: O74827
   Evidence: PMID 22345606

100. phosphatidyl-N,N-dimethylethanolamine methyltransferase (1-16:0, 2-18:1), ER membrane, EC 2.1.1.17, 2.1.1.71
   S-adenosyl-L-methionine + phosphatidyl-N,N-dimethylethanolamine (1-16:0, 2-18:1) => H+ + S-adenosyl-L-homocysteine + phosphatidylcholine (1-16:0, 2-18:1)  (erm)
   Genes: O74827
   Evidence: PMID 22345606

101. PC phospholipase B (1-16:0, 2-18:1), ER membrane, EC 3.1.1.5
   H2O + phosphatidylcholine (1-16:0, 2-18:1) => H+ + oleate + 1-acylglycerophosphocholine (16:0)  (erm)
   Genes: Q9USJ4
   Evidence: PMID 22345606

102. ethanolaminephosphotransferase (1-16:1, 2-18:1), ER membrane, EC 2.7.8.1, 2.7.8.2
   diglyceride (1-16:1, 2-18:1) + CDP-ethanolamine => H+ + CMP + phosphatidylethanolamine (1-16:1, 2-18:1)  (erm)
   Genes: O13901
   Evidence: PMID 22345606

103. PE methyltransferase (1-16:1, 2-18:1), ER membrane, EC 2.1.1.17, 2.1.1.71
   S-adenosyl-L-methionine + phosphatidylethanolamine (1-16:1, 2-18:1) => H+ + S-adenosyl-L-homocysteine + phosphatidyl-N-methylethanolamine (1-16:1, 2-18:1)  (erm)
   Genes: O74787 or O74827
   Evidence: PMID 22345606

104. phosphatidyl-N-methylethanolamine methyltransferase (1-16:1, 2-18:1), ER membrane, EC 2.1.1.17, 2.1.1.71
   S-adenosyl-L-methionine + phosphatidyl-N-methylethanolamine (1-16:1, 2-18:1) => H+ + S-adenosyl-L-homocysteine + phosphatidyl-N,N-dimethylethanolamine (1-16:1, 2-18:1)  (erm)
   Genes: O74827
   Evidence: PMID 22345606

105. phosphatidyl-N,N-dimethylethanolamine methyltransferase (1-16:1, 2-18:1), ER membrane, EC 2.1.1.17, 2.1.1.71
   S-adenosyl-L-methionine + phosphatidyl-N,N-dimethylethanolamine (1-16:1, 2-18:1) => H+ + S-adenosyl-L-homocysteine + phosphatidylcholine (1-16:1, 2-18:1)  (erm)
   Genes: O74827
   Evidence: PMID 22345606

106. PC phospholipase B (1-16:1, 2-18:1), ER membrane, EC 3.1.1.5
   H2O + phosphatidylcholine (1-16:1, 2-18:1) => H+ + oleate + 1-acylglycerophosphocholine (16:1)  (erm)
   Genes: Q9USJ4
   Evidence: PMID 22345606

107. ethanolaminephosphotransferase (1-18:0, 2-18:1), ER membrane, EC 2.7.8.1, 2.7.8.2
   diglyceride (1-18:0, 2-18:1) + CDP-ethanolamine => H+ + CMP + phosphatidylethanolamine (1-18:0, 2-18:1)  (erm)
   Genes: O13901
   Evidence: PMID 22345606

108. PE methyltransferase (1-18:0, 2-18:1), ER membrane, EC 2.1.1.17, 2.1.1.71
   S-adenosyl-L-methionine + phosphatidylethanolamine (1-18:0, 2-18:1) => H+ + S-adenosyl-L-homocysteine + phosphatidyl-N-methylethanolamine (1-18:0, 2-18:1)  (erm)
   Genes: O74787 or O74827
   Evidence: PMID 22345606

109. phosphatidyl-N-methylethanolamine methyltransferase (1-18:0, 2-18:1), ER membrane, EC 2.1.1.17, 2.1.1.71
   S-adenosyl-L-methionine + phosphatidyl-N-methylethanolamine (1-18:0, 2-18:1) => H+ + S-adenosyl-L-homocysteine + phosphatidyl-N,N-dimethylethanolamine (1-18:0, 2-18:1)  (erm)
   Genes: O74827
   Evidence: PMID 22345606

110. phosphatidyl-N,N-dimethylethanolamine methyltransferase (1-18:0, 2-18:1), ER membrane, EC 2.1.1.17, 2.1.1.71
   S-adenosyl-L-methionine + phosphatidyl-N,N-dimethylethanolamine (1-18:0, 2-18:1) => H+ + S-adenosyl-L-homocysteine + phosphatidylcholine (1-18:0, 2-18:1)  (erm)
   Genes: O74827
   Evidence: PMID 22345606

Subsystem: Glycerophospholipid metabolism